Starch and sucrose metabolism in Staphylococcus aureus subsp aureus CIG1500
Subsystem of AGORA2 Staphylococcus aureus subsp aureus CIG1500, a genome-scale metabolic model of Staphylococcus aureus subsp aureus CIG1500, version 2.01. It holds 5 reactions and 4 genes.

- Water + Sucrose 6-phosphate => D-Fructose + D-Glucose 6-phosphate in the cytosol. beta-fructofuranosidase (EC 3.2.1.26), no gene assigned.
- Water + Maltose => 2 D-glucose in the cytosol. Alpha-Glucosidase (EC 3.2.1.20), encoded by DH58_RS16180.
- Water + Maltose 6-phosphate => D-Glucose 6-phosphate + D-glucose in the cytosol. maltose-6-phosphate hydrolase (EC 3.2.1.122), no gene assigned.
- Acetyl-CoA + Maltose <=> Acetyl-maltose + Coenzyme A in the cytosol. maltose O-acetyltransferase (EC 2.3.1.79), encoded by DH58_RS06765 or DH58_RS08395.
- Water + alpha,alpha-Trehalose 6-phosphate => D-Glucose 6-phosphate + D-glucose in the cytosol. trehalose-6-phosphate hydrolase (EC 3.2.1.93), encoded by DH58_RS09935.

Genes: DH58_RS16180, DH58_RS06765, DH58_RS08395, DH58_RS09935